One subsystem of 262_or_mb1_mdr_rdr_dp_mb2_lib_bz_fix (JorgeAEP/JorgeEspejel_MasterThesis), a genome-scale metabolic model of an organism or community that the file does not name: 61 reactions and 2 genes.
The model file names no subsystems; reactions are grouped by the subsystem or pathway that their identifiers have in BiGG, VMH, KEGG or MetaCyc, so a group may be only a fragment of its pathway.

reaction | equation | compartment | EC | gene rule | PMID
3 Hydroxyacyl ACPCoA Transacylase | (R)-3-Hydroxytetradecanoyl-[acyl-carrier protein] + CoA ⇌ Acyl carrier protein + (R)-3-hydroxytetradecanoyl-coa | cytosol | - | - | -
3 hydroxyacyl Coa dehydratase   3R  3 hydroxytetradecanoyl CoA | (R)-3-hydroxytetradecanoyl-coa ⇌ H2O + Trans-Tetradec-2-enoyl-CoA | cytosol | - | - | -
R hydroxy acyl CoA thioesterase  C140 | (R)-3-hydroxytetradecanoyl-coa + H2O → 3 Hydroxytetradecanoic acid + CoA + H+ | cytosol | - | HEJEAJ_00892 | -
R 3 Hydroxyacid Acyl CoA Synthetase  C140 | 3 Hydroxytetradecanoic acid + ATP + CoA → (R)-3-hydroxytetradecanoyl-coa + AMP + Diphosphate | cytosol | - | HEJEAJ_01393 | -
R 3 Hydroxyacid Acyl CoA Synthetase  C40 | ATP + (R)-3-Hydroxybutanoate + CoA → (R)-3-Hydroxybutyryl-CoA + AMP + Diphosphate | cytosol | - | HEJEAJ_01393 | -
3 Hydroxy 4 Acetylthiobutanoyl CoA Hydrolase | 3 Hydroxy 4 acetylthiobutanyl CoA + H2O → 3 Hydroxy 4 acetylthiobutanoic acid + CoA + H+ | cytosol | - | HEJEAJ_00892 | -
3R  3 Hydroxyacyl CoANADP oxidoreductase | 3-Oxodecanoyl-CoA + H+ + NADPH ⇌ (R)-Hydroxydecanoyl-CoA + NADP+ | cytosol | 1.1.1.36 | - | -
R hydroxy acyl CoA thioesterase  C100 | (R)-Hydroxydecanoyl-CoA + H2O → 3 hydroxydecanoic acid + CoA + H+ | cytosol | - | HEJEAJ_00892 | -
R 3 Hydroxyacid Acyl CoA Synthetase  C100 | 3 hydroxydecanoic acid + ATP + CoA → (R)-Hydroxydecanoyl-CoA + AMP + Diphosphate | cytosol | - | HEJEAJ_01393 | -
3R  3 Hydroxyacyl CoANADP oxidoreductase | 3 oxo 4Z decenoyl CoA + H+ + NADPH ⇌ 3 Hydroxy 4Z decenoyl CoA + NADP+ | cytosol | - | - | -
R hydroxy phenyl acyl CoA thioesterase  C101 | 3 Hydroxy 4Z decenoyl CoA + H2O → 3 Hydroxy 4Z decenic acid + CoA + H+ | cytosol | - | HEJEAJ_00892 | -
R 3 Hydroxyacid Acyl CoA Synthetase  C101 | 3 Hydroxy 4Z decenic acid + ATP + CoA → 3 Hydroxy 4Z decenoyl CoA + AMP + Diphosphate | cytosol | - | HEJEAJ_01393 | -
R  Hydroxyacyl CoANADP oxidoreductase | 3 oxo 6Z dodedecenyl CoA + H+ + NADPH ⇌ 3 hydroxy 6Z dodedecenyl CoA + NADP+ | cytosol | - | - | -
3 hydroxyacyl Coa dehydratase   R  3 hydroxy  6Z  dodedecenyl CoA | 3 hydroxy 6Z dodedecenyl CoA ⇌ Trans cis dodedec 2 6 dienoyl CoA + H2O | cytosol | - | - | -
R hydroxy acyl CoA thioesterase  C121d6 | 3 hydroxy 6Z dodedecenyl CoA + H2O → 3 Hydroxydodecanoic 6 en acid + CoA + H+ | cytosol | - | HEJEAJ_00892 | -
R 3 Hydroxyacid Acyl CoA Synthetase  C121d6 | 3 Hydroxydodecanoic 6 en acid + ATP + CoA → 3 hydroxy 6Z dodedecenyl CoA + AMP + Diphosphate | cytosol | - | HEJEAJ_01393 | -
R  Hydroxyacyl CoANADP oxidoreductase | 3 oxo 5Z 8Z tetradec dienyl CoA + H+ + NADPH ⇌ 3 hydroxy 5Z 8Z tetradecedienyl CoA + NADP+ | cytosol | - | - | -
R hydroxy acyl CoA thioesterase  C142 | 3 hydroxy 5Z 8Z tetradecedienyl CoA + H2O → 3 hydroxy 5Z 8Z tetradecedienic acid + CoA + H+ | cytosol | - | HEJEAJ_00892 | -
R 3 Hydroxyacid Acyl CoA Synthetase  C142 | 3 hydroxy 5Z 8Z tetradecedienic acid + ATP + CoA → 3 hydroxy 5Z 8Z tetradecedienyl CoA + AMP + Diphosphate | cytosol | - | HEJEAJ_01393 | -
R  Hydroxyacyl CoANADP oxidoreductase | 3 Oxophenyldecanoyl CoA + H+ + NADPH ⇌ 3 Hydroxyphenyldecanoyl CoA + NADP+ | cytosol | - | - | -
R hydroxy phenyl acyl CoA thioesterase  Phenyl C100 | 3 Hydroxyphenyldecanoyl CoA + H2O → 3 Hydroxy 10 phenyldecanoic acid + CoA + H+ | cytosol | - | HEJEAJ_00892 | -
R 3 Hydroxyacid Acyl CoA Synthetase  Phenyl C100 | 3 Hydroxy 10 phenyldecanoic acid + ATP + CoA → 3 Hydroxyphenyldecanoyl CoA + AMP + Diphosphate | cytosol | - | HEJEAJ_01393 | -
R  Hydroxyacyl CoANADP oxidoreductase | 3 Oxophenylheptanoyl CoA + H+ + NADPH ⇌ 3 Hydroxyphenylheptanoyl CoA + NADP+ | cytosol | - | - | -
R hydroxy phenyl acyl CoA thioesterase  Phenyl C70 | 3 Hydroxyphenylheptanoyl CoA + H2O → 3 Hydroxy 7 phenylheptanoic acid + CoA + H+ | cytosol | - | HEJEAJ_00892 | -
R 3 Hydroxyacid Acyl CoA Synthetase  Phenyl C70 | 3 Hydroxy 7 phenylheptanoic acid + ATP + CoA → 3 Hydroxyphenylheptanoyl CoA + AMP + Diphosphate | cytosol | - | HEJEAJ_01393 | -
R  Hydroxyacyl CoANADP oxidoreductase | 3 Oxophenyloctanoyl CoA + H+ + NADPH ⇌ 3 Hydroxyphenyloctanoyl CoA + NADP+ | cytosol | - | - | -
R hydroxy phenyl acyl CoA thioesterase  Phenyl C80 | 3 Hydroxyphenyloctanoyl CoA + H2O → 3 Hydroxy 8 phenyloctanoic acid + CoA + H+ | cytosol | - | HEJEAJ_00892 | -
R 3 Hydroxyacid Acyl CoA Synthetase  Phenyl C80 | 3 Hydroxy 8 phenyloctanoic acid + ATP + CoA → 3 Hydroxyphenyloctanoyl CoA + AMP + Diphosphate | cytosol | - | HEJEAJ_01393 | -
R  Hydroxyacyl CoANADP oxidoreductase | 3 Oxophenylnonanoyl CoA + H+ + NADPH ⇌ 3 Hydroxyphenylnonanoyl CoA + NADP+ | cytosol | - | - | -
R hydroxy phenyl acyl CoA thioesterase  Phenyl C90 | 3 Hydroxyphenylnonanoyl CoA + H2O → 3 Hydroxy 9 phenylnonanoic acid + CoA + H+ | cytosol | - | HEJEAJ_00892 | -
R 3 Hydroxyacid Acyl CoA Synthetase  Phenyl C90 | 3 Hydroxy 9 phenylnonanoic acid + ATP + CoA → 3 Hydroxyphenylnonanoyl CoA + AMP + Diphosphate | cytosol | - | HEJEAJ_01393 | -
R 3 Hydroxyacid Acyl CoA Synthetase  C120 | 3 Hydroxydodecanoic acid + ATP + CoA → (R)-3-Hydroxydodecanoyl-CoA + AMP + Diphosphate | cytosol | - | HEJEAJ_01393 | -
R hydroxy acyl CoA thioesterase  C120 | (R)-3-Hydroxydodecanoyl-CoA + H2O → 3 Hydroxydodecanoic acid + CoA + H+ | cytosol | - | HEJEAJ_00892 | -
R 3 Hydroxyacid Acyl CoA Synthetase  C121 | 3 Hydroxydodecanoic 5 en acid + ATP + CoA → (R)-Hydroxydodecanoyl-5-en-CoA + AMP + Diphosphate | cytosol | - | HEJEAJ_01393 | -
R hydroxy acyl CoA thioesterase  C121 | (R)-Hydroxydodecanoyl-5-en-CoA + H2O → 3 Hydroxydodecanoic 5 en acid + CoA + H+ | cytosol | - | HEJEAJ_00892 | -
R 3 Hydroxyacid Acyl CoA Synthetase  C141 | 3 hydroxy cis myristol 7 en + ATP + CoA → (R)-3-hydroxy-cis-myristol-7-eoyl-CoA + AMP + Diphosphate | cytosol | - | HEJEAJ_01393 | -
R hydroxy acyl CoA thioesterase  C141 | (R)-3-hydroxy-cis-myristol-7-eoyl-CoA + H2O → 3 hydroxy cis myristol 7 en + CoA + H+ | cytosol | - | HEJEAJ_00892 | -
R 3 Hydroxyacid Acyl CoA Synthetase  C141 | 3 hydroxy 5Z tetradecenic acid + ATP + CoA → 3 hydroxy 5Z tetradecenyl CoA + AMP + Diphosphate | cytosol | - | HEJEAJ_01393 | -
R hydroxy acyl CoA thioesterase  C141 | 3 hydroxy 5Z tetradecenyl CoA + H2O → 3 hydroxy 5Z tetradecenic acid + CoA + H+ | cytosol | - | HEJEAJ_00892 | -
R 3 Hydroxyacid Acyl CoA Synthetase  C160 | 3 Hydroxyhexadecanoic acid + ATP + CoA → 3 Hydroxyhexadecanoyl CoA + AMP + Diphosphate | cytosol | - | HEJEAJ_01393 | -
R hydroxy acyl CoA thioesterase  C160 | 3 Hydroxyhexadecanoyl CoA + H2O → 3 Hydroxyhexadecanoic acid + CoA + H+ | cytosol | - | HEJEAJ_00892 | -
R 3 Hydroxyacid Acyl CoA Synthetase  C50 | 3 Hydroxypentanoic acid + ATP + CoA → 3 Hydroxpypentoyl CoA + AMP + Diphosphate | cytosol | - | HEJEAJ_01393 | -
R hydroxy acyl CoA thioesterase  C50 | 3 Hydroxpypentoyl CoA + H2O → 3 Hydroxypentanoic acid + CoA + H+ | cytosol | - | HEJEAJ_00892 | -
R 3 Hydroxyacid Acyl CoA Synthetase  C60 | 3 hydroxyhexanoic acid + ATP + CoA → (R)-Hydroxyhexanoyl-CoA + AMP + Diphosphate | cytosol | - | HEJEAJ_01393 | -
R hydroxy acyl CoA thioesterase  C60 | (R)-Hydroxyhexanoyl-CoA + H2O → 3 hydroxyhexanoic acid + CoA + H+ | cytosol | - | HEJEAJ_00892 | -
R 3 Hydroxyacid Acyl CoA Synthetase  C70 | 3 hydroxyheptanoic acid + ATP + CoA → 3 Hydroxyheptanoyl CoA + AMP + Diphosphate | cytosol | - | HEJEAJ_01393 | -
R hydroxy acyl CoA thioesterase  C70 | 3 Hydroxyheptanoyl CoA + H2O → 3 hydroxyheptanoic acid + CoA + H+ | cytosol | - | HEJEAJ_00892 | -
R 3 Hydroxyacid Acyl CoA Synthetase  C80 | 3 hydroxyoctanoic acid + ATP + CoA → (R)-Hydroxyoctanoyl-CoA + AMP + Diphosphate | cytosol | - | HEJEAJ_01393 | -
R hydroxy acyl CoA thioesterase  C80 | (R)-Hydroxyoctanoyl-CoA + H2O → 3 hydroxyoctanoic acid + CoA + H+ | cytosol | - | HEJEAJ_00892 | -
R 3 Hydroxyacid Acyl CoA Synthetase  C90 | 3 hydroxynonanoic acid + ATP + CoA → 3 Hydroxynonanoyl CoA + AMP + Diphosphate | cytosol | - | HEJEAJ_01393 | -
R hydroxy acyl CoA thioesterase  C90 | 3 Hydroxynonanoyl CoA + H2O → 3 hydroxynonanoic acid + CoA + H+ | cytosol | - | HEJEAJ_00892 | -
R 3 Hydroxyacid Acyl CoA Synthetase  Phenyl C40 | 3 Hydroxyphenylbutanoic acid + ATP + CoA → 3 Hydroxyphenylbutanoyl CoA + AMP + Diphosphate | cytosol | - | HEJEAJ_01393 | -
R hydroxy phenyl acyl CoA thioesterase  Phenyl C40 | 3 Hydroxyphenylbutanoyl CoA + H2O → 3 Hydroxyphenylbutanoic acid + CoA + H+ | cytosol | - | HEJEAJ_00892 | -
R 3 Hydroxyacid Acyl CoA Synthetase  Phenyl C50 | 3 Hydroxy 5 phenylpentanoic acic + ATP + CoA → 3 Hydroxyphenylpentanoyl CoA + AMP + Diphosphate | cytosol | - | HEJEAJ_01393 | -
R hydroxy phenyl acyl CoA thioesterase  Phenyl C50 | 3 Hydroxyphenylpentanoyl CoA + H2O → 3 Hydroxy 5 phenylpentanoic acic + CoA + H+ | cytosol | - | HEJEAJ_00892 | -
R 3 Hydroxyacid Acyl CoA Synthetase  Phenyl C60 | 3 Hydroxy 6 phenylhexanoic acid + ATP + CoA → 3 Hydroxyphenylhexanoyl CoA + AMP + Diphosphate | cytosol | - | HEJEAJ_01393 | -
R hydroxy phenyl acyl CoA thioesterase  Phenyl C60 | 3 Hydroxyphenylhexanoyl CoA + H2O → 3 Hydroxy 6 phenylhexanoic acid + CoA + H+ | cytosol | - | HEJEAJ_00892 | -
R 3 Hydroxyacid Acyl CoA Synthetase  Acetylthio C40 | 3 Hydroxy 4 acetylthiobutanoic acid + ATP + CoA → 3 Hydroxy 4 acetylthiobutanyl CoA + AMP + Diphosphate | cytosol | - | HEJEAJ_01393 | -
R hydroxy acetylthio acyl CoA thioesterase  Acetylthio C40 | 3 Hydroxy 4 acetylthiobutanyl CoA + H2O → 3 Hydroxy 4 acetylthiobutanoic acid + CoA + H+ | cytosol | - | HEJEAJ_00892 | -
R 3 Hydroxyacid Acyl CoA Synthetase  Acetylthio C60 | 3 Hydroxy 6acetylthiohexanoic acid + ATP + CoA → 3 Hydroxy 6 acetylthiohexanoyl CoA + AMP + Diphosphate | cytosol | - | HEJEAJ_01393 | -
R hydroxy acetylthio acyl CoA thioesterase  Acetylthio C60 | 3 Hydroxy 6 acetylthiohexanoyl CoA + H2O → 3 Hydroxy 6acetylthiohexanoic acid + CoA + H+ | cytosol | - | HEJEAJ_00892 | -

Genes: HEJEAJ_01393, HEJEAJ_00892

Subsystem: PHAs Metabolism